One subsystem of KBase model GCF_000145235.1, a genome-scale metabolic model of Micromonospora aurantiaca ATCC 27029: 3 reactions and 3 genes.
The model file names no subsystems; reactions are grouped by the subsystem or pathway that their identifiers have in BiGG, VMH, KEGG or MetaCyc, so a group may be only a fragment of its pathway.

- ATP + Acetate <=> ADP + Acetylphosphate in the cytosol. ATP:acetate phosphotransferase (EC 2.7.2.1, 2.7.2.15), encoded by MICAU_RS26075.
- Phosphate + Acetyl-CoA <=> CoA + Acetylphosphate in the cytosol. acetyl-CoA:phosphate acetyltransferase (EC 2.3.1.8), encoded by MICAU_RS26070.
- O2 + 2-Oxoglutarate + Taurine => CO2 + Succinate + Sulfite + Aminoacetaldehyde in the cytosol. Taurine, 2-oxoglutarate:O2 oxidoreductase (sulfite-forming) (EC 1.14.11.17), encoded by MICAU_RS18490.

Subsystem: Taurine and hypotaurine metabolism